Fructose and mannose metabolism - Burkholderia thailandensis 2003015869
KEGG pathway btha00051
Organism: Burkholderia thailandensis 2003015869 (Prokaryotes > Bacteria > Betaproteobacteria > Burkholderia)
Projected from a reference pathway through KEGG orthologs, so not all of it need apply to this organism.
Class: Metabolism > Carbohydrate metabolism

## GDP-Man biosynthesis, Fru-6P => GDP-Man (module M01000, complete in this genome)
1. D-Fructose 6-phosphate <=> D-Mannose 6-phosphate. D-Mannose 6-phosphate <=> D-Fructose 6-phosphate (R00772, EC 5.3.1.8). Catalysed by mannose-1-phosphate guanylyltransferase / mannose-6-phosphate isomerase: DR62_1722, DR62_543, DR62_5462.
2. D-Mannose 6-phosphate <=> D-Mannose 1-phosphate (R01818, EC 5.4.2.8). Catalysed by phosphomannomutase / phosphoglucomutase: DR62_392.
3. D-Mannose 1-phosphate => GDP-mannose. GTP + D-Mannose 1-phosphate <=> Diphosphate + GDP-mannose (R00885, EC 2.7.7.13). Catalysed by mannose-1-phosphate guanylyltransferase / mannose-6-phosphate isomerase: DR62_1722, DR62_543, DR62_5462.

## GDP-D-Rha biosynthesis, GDP-Man => GDP-D-Rha (module M01018, complete in this genome)
1. GDP-mannose => GDP-4-dehydro-6-deoxy-D-mannose. GDP-mannose <=> GDP-4-dehydro-6-deoxy-D-mannose + H2O (R00888, EC 4.2.1.47). Catalysed by GDPmannose 4,6-dehydratase: DR62_5646.
2. GDP-4-dehydro-6-deoxy-D-mannose <=> GDP-6-deoxy-D-mannose. GDP-6-deoxy-D-mannose + NAD+ <=> GDP-4-dehydro-6-deoxy-D-mannose + NADH + H+ (R03397, EC 1.1.1.281). Catalysed by GDP-4-dehydro-6-deoxy-D-mannose reductase: DR62_530. Alternatively: GDP-6-deoxy-D-mannose + NADP+ <=> GDP-4-dehydro-6-deoxy-D-mannose + NADPH + H+ (R03399, EC 1.1.1.281). Catalysed by GDP-4-dehydro-6-deoxy-D-mannose reductase: DR62_530.

## GDP-6-deoxy-Tal biosynthesis, GDP-Man => GDP-6-deoxy-Tal (module M01019, complete in this genome)
1. GDP-mannose => GDP-4-dehydro-6-deoxy-D-mannose. Reaction R00888 (DR62_5646), as in step 1 of module M01018.
2. GDP-4-dehydro-6-deoxy-D-mannose => GDP-6-deoxy-D-talose. GDP-6-deoxy-D-talose + NAD+ <=> GDP-4-dehydro-6-deoxy-D-mannose + NADH + H+ (R03396, EC 1.1.1.135). Catalysed by GDP-6-deoxy-D-talose 4-dehydrogenase: DR62_5644. Alternatively: GDP-6-deoxy-D-talose + NADP+ <=> GDP-4-dehydro-6-deoxy-D-mannose + NADPH + H+ (R03398, EC 1.1.1.135). Catalysed by GDP-6-deoxy-D-talose 4-dehydrogenase: DR62_5644.

## Further reactions
* D-Fructose => D-Fructose 6-phosphate. ATP + D-Fructose <=> ADP + D-Fructose 6-phosphate (R00760, EC 2.7.1.4). Catalysed by fructokinase: DR62_1493, DR62_1888.
* D-Fructose 6-phosphate => D-Fructose 1,6-bisphosphate. ATP + D-Fructose 6-phosphate <=> ADP + D-Fructose 1,6-bisphosphate (R00756, EC 2.7.1.11). Catalysed by 6-phosphofructokinase 2: DR62_5328.
* D-Fructose 1,6-bisphosphate => D-Fructose 6-phosphate. D-Fructose 1,6-bisphosphate + H2O <=> D-Fructose 6-phosphate + Orthophosphate (R00762, EC 3.1.3.11). Catalysed by fructose-1,6-bisphosphatase I: DR62_246.
* D-Fructose 1,6-bisphosphate <=> D-Glyceraldehyde 3-phosphate. D-Fructose 1,6-bisphosphate <=> Glycerone phosphate + D-Glyceraldehyde 3-phosphate (R01068, EC 4.1.2.13). Catalysed by fructose-bisphosphate aldolase, class II: DR62_1860.
* D-Glyceraldehyde 3-phosphate <=> Glycerone phosphate (R01015, EC 5.3.1.1). Catalysed by triosephosphate isomerase (TIM): DR62_2311.
* D-Fructose 1-phosphate <=> Glycerone phosphate + D-Glyceraldehyde (R02568, EC 4.1.2.13). Catalysed by fructose-bisphosphate aldolase, class II: DR62_1860.
* D-Fructose 1-phosphate => D-Fructose 1,6-bisphosphate. ATP + D-Fructose 1-phosphate <=> ADP + D-Fructose 1,6-bisphosphate (R13203, EC 2.7.1.56). Catalysed by 1-phosphofructokinase: DR62_3445.
* D-Fructose => D-Fructose 1-phosphate. Protein N(pi)-phospho-L-histidine + D-Fructose <=> Protein histidine + D-Fructose 1-phosphate (R03232, EC 2.7.1.202). Catalysed by fructose PTS system EIIBC or EIIC component: DR62_3446.
* D-Mannose => D-Mannose 6-phosphate. Protein N(pi)-phospho-L-histidine + D-Mannose <=> Protein histidine + D-Mannose 6-phosphate (R02630, EC 2.7.1.191). Catalysed by mannose PTS system EIIA component: DR62_1605.
* Fructan => D-Fructose. Fructan(n+1) + H2O <=> D-Fructose + Fructan(n) (R00879, EC 3.2.1.80). Catalysed by fructan beta-fructosidase: DR62_4331.
* 2,4-Diketo-3-deoxy-L-fuconate => (S)-Lactate. 2,4-Diketo-3-deoxy-L-fuconate + H2O <=> (S)-Lactate + Pyruvate (R10691, EC 3.7.1.26). Catalysed by 2,4-didehydro-3-deoxy-L-rhamnonate hydrolase: DR62_4050, DR62_4718.
* L-Sorbose => D-Sorbitol. D-Sorbitol + FAD <=> FADH2 + L-Sorbose (R02925, EC 1.1.99.21). Catalysed by D-sorbitol/glycerol dehydrogenase (acceptor) large subunit: DR62_1887.
* D-Sorbitol <=> D-Fructose. D-Sorbitol + NAD+ <=> D-Fructose + NADH + H+ (R00875, EC 1.1.1.-). Catalysed by galactitol 2-dehydrogenase / sorbitol dehydrogenase: DR62_1887.
* alpha-D-Glucose <=> D-Fructose (R00878, EC 5.3.1.5). Catalysed by xylose isomerase: DR62_2902.
* L-Fuculose 1-phosphate => (S)-Lactaldehyde + Glycerone phosphate. L-Fuculose 1-phosphate <=> Glycerone phosphate + (S)-Lactaldehyde (R02262, EC 4.1.2.17). Catalysed by L-fuculose-phosphate aldolase: DR62_1999.
* L-Fucono-1,5-lactone => L-Fuconate. L-Fucono-1,5-lactone + H2O <=> L-Fuconate (R10689, EC 3.1.1.120). Catalysed by L-fucono-1,5-lactonase: DR62_4052.
* 2-Dehydro-3-deoxy-L-fuconate => 2,4-Diketo-3-deoxy-L-fuconate. 2-Dehydro-3-deoxy-L-fuconate + NAD+ <=> 2,4-Diketo-3-deoxy-L-fuconate + NADH + H+ (R10690, EC 1.1.1.434). Catalysed by 2-dehydro-3-deoxy-L-fuconate 4-dehydrogenase: DR62_4051.
* beta-L-Fucopyranose => L-Fucono-1,5-lactone. beta-L-Fucopyranose + NADP+ <=> L-Fucono-1,5-lactone + NADPH + H+ (R13105, EC 1.1.1.435). Catalysed by L-fucose dehydrogenase: DR62_4049.
* Mannitol <=> D-Fructose. Mannitol + NAD+ <=> D-Fructose + NADH + H+ (R00868, EC 1.1.1.11). Catalysed by D-arabinitol 4-dehydrogenase: DR62_1901.

## Other genes on the map
* DR62_1494: N-acylglucosamine 2-epimerase [K29027; EC 5.3.1.7]
* DR62_4048: L-fucose mutarotase [K29028; EC 5.1.3.29]

## Modules complete in this genome
* GDP-Man biosynthesis, Fru-6P => GDP-Man (M01000)
* GDP-D-Rha biosynthesis, GDP-Man => GDP-D-Rha (M01018)
* GDP-6-deoxy-Tal biosynthesis, GDP-Man => GDP-6-deoxy-Tal (M01019)
